Butanoate metabolism in an organism or community that the file does not name
Subsystem of modelColonErrors (franciscozorrilla/Chalmers-iGEM2018), a genome-scale metabolic model of an organism or community that the file does not name. It holds 6 reactions.

- acetoacetate + ATP + CoA => acetoacetyl-CoA + AMP + PPi in the cytosol. HMR_1436 (EC 6.2.1.16), no gene assigned.
- acetoacetyl-CoA + CoA <=> 2 acetyl-CoA in the cytosol. HMR_1434 (EC 2.3.1.9), no gene assigned.
- butyryl-CoA + FAD => crotonyl-CoA + FADH2 in the mitochondria. HMR_3163 (EC 1.3.99.3), no gene assigned.
- (R)-3-hydroxybutanoate + NAD+ <=> acetoacetate + H+ + NADH in the mitochondria. HMR_4461 (EC 1.1.1.30), no gene assigned.
- acetoacetyl-CoA + acetyl-CoA + H2O => CoA + HMG-CoA in the peroxisome. HMR_4604 (EC 2.3.3.10), no gene assigned.
- 2-hydroxybutyrate + NAD+ <=> 2-oxobutyrate + H+ + NADH in the cytosol. HMR_5351 (EC 1.1.1.27), no gene assigned.